Threonine and Lysine Metabolism in Achromobacter xylosoxidans
Subsystem of Achromobacter xylosoxidans GCA_016403305.1 (cristalzucsd/Achromobacter_xylosoxidans), a genome-scale metabolic model of Achromobacter xylosoxidans. It holds 19 reactions and 23 genes.
The model file names no subsystems; reactions are grouped by the subsystem or pathway that their identifiers have in BiGG, VMH, KEGG or MetaCyc, so a group may be only a fragment of its pathway.

1. Succinyl-diaminopimelate desuccinylase (SDPDS), EC 3.5.1.18
   N-Succinyl-LL-2,6-diaminoheptanedioate + H2O -> LL-2,6-Diaminoheptanedioate + Succinate  (cytoplasm)
   Genes: G_QQE60492__46__1
   Rhea 22611, 22608; KEGG R02734; MetaNetX MNXR104300

2. Diaminopimelate epimerase (DAPE), EC 5.1.1.7
   LL-2,6-Diaminoheptanedioate <-> Meso-2,6-Diaminoheptanedioate  (cytoplasm)
   Genes: G_QQE55253__46__1
   Rhea 15396, 15395; KEGG R02735; MetaNetX MNXR97143

3. Diaminopimelate decarboxylase (DAPDC), EC 4.1.1.20
   H+ + Meso-2,6-Diaminoheptanedioate -> L-Lysine + CO2  (cytoplasm)
   Genes: G_QQE59324__46__1 or G_QQE55341__46__1
   Rhea 15101, 15104; KEGG R00451; MetaNetX MNXR97141

4. Lysine decarboxylase (LYSDC), EC 4.1.1.18
   H+ + L-Lysine -> 1,5-Diaminopentane + CO2  (cytoplasm)
   Genes: G_QQE54757__46__1
   Rhea 22353, 22354; KEGG R00462; MetaNetX MNXR101256

5. Lysine 2,3-aminomutase (LYSAM), EC 5.4.3.2
   L-Lysine <-> (3S)-3,6-Diaminohexanoate  (cytoplasm)
   Genes: G_QQE58647__46__1
   Rhea 19177, 19180; KEGG R00461; MetaNetX MNXR101254

6. Aspartate kinase (ASPK), EC 2.7.2.4
   L-Aspartate + ATP <-> ADP + 4-Phospho-L-aspartate  (cytoplasm)
   Genes: G_QQE59769__46__1
   Rhea 23779, 23777; KEGG R00480; MetaNetX MNXR96085

7. Aspartate-semialdehyde dehydrogenase (ASAD), EC 1.2.1.11
   L-Aspartate 4-semialdehyde + Phosphate + NADP+ <-> H+ + NADPH + 4-Phospho-L-aspartate  (cytoplasm)
   Genes: G_QQE57657__46__1
   Rhea 24285, 24284; KEGG R02291; MetaNetX MNXR96039

8. Homoserine dehydrogenase (NADPH) (HSDy), EC 1.1.1.3
   L-Homoserine + NADP+ <-> H+ + L-Aspartate 4-semialdehyde + NADPH  (cytoplasm)
   Genes: G_QQE60757__46__1 or G_QQE54991__46__1
   Rhea 15761, 15764; KEGG R01775; MetaNetX MNXR100734

9. Dihydrodipicolinate synthase (DHDPS)
   L-Aspartate 4-semialdehyde + Pyruvate -> H+ + 2 H2O + 2,3-Dihydrodipicolinate  (cytoplasm)
   Genes: G_QQE59820__46__1
   Rhea 14846, 14848; MetaNetX MNXR125801

10. Dihydrodipicolinate reductase (NADPH) (DHDPRy), EC 1.3.1.26
   H+ + NADPH + 2,3-Dihydrodipicolinate -> NADP+ + 2,3,4,5-Tetrahydrodipicolinate  (cytoplasm)
   Genes: G_QQE56595__46__1
   MetaNetX MNXR134418

11. Tetrahydrodipicolinate succinylase (THDPS), EC 2.3.1.117
   H2O + 2,3,4,5-Tetrahydrodipicolinate + Succinyl-CoA -> N-Succinyl-2-L-amino-6-oxoheptanedioate + CoA  (cytoplasm)
   Genes: G_QQE55838__46__1 or G_QQE59250__46__1
   Rhea 17325, 17327; KEGG R04365; MetaNetX MNXR104806

12. Succinyldiaminopimelate transaminase (SDPTA), EC 2.6.1.17
   2-Oxoglutarate + N-Succinyl-LL-2,6-diaminoheptanedioate <-> L-Glutamate + N-Succinyl-2-L-amino-6-oxoheptanedioate  (cytoplasm)
   Genes: G_QQE59249__46__1
   Rhea 11960, 11961; KEGG R04475; MetaNetX MNXR104301

13. L-allo-Threonine Aldolase (THRA2)
   L-Allo-threonine -> Glycine + Acetaldehyde  (cytoplasm)
   Genes: G_QQE56093__46__1 or G_QQE56855__46__1

14. Homoserine kinase (HSK), EC 2.7.1.39
   L-Homoserine + ATP -> H+ + ADP + O-Phospho-L-homoserine  (cytoplasm)
   Genes: G_QQE57635__46__1
   Rhea 13985, 13987; KEGG R01771; MetaNetX MNXR100737

15. Threonine synthase (THRS), EC 4.2.3.1
   H2O + O-Phospho-L-homoserine -> L-Threonine + Phosphate  (cytoplasm)
   Genes: G_QQE57234__46__1
   Rhea 10842, 10841; KEGG R01466; MetaNetX MNXR104846

16. Threonine aldolase (THRA), EC 4.1.2.5, 4.1.2.48
   L-Threonine -> Glycine + Acetaldehyde  (cytoplasm)
   Genes: G_QQE55464__46__1 or G_QQE55834__46__1 or G_QQE56855__46__1
   Rhea 19625, 19626; KEGG R00751; MetaNetX MNXR104833

17. L-allo-threonine dehydrogenase (ATHRDHr), EC 1.1.1.381
   NADP+ + L-Allo-threonine <-> H+ + L-2-Amino-3-oxobutanoate + NADPH  (cytoplasm)
   Genes: G_QQE55836__46__1
   Rhea 30057, 30058; KEGG R10851; MetaNetX MNXR96121

18. L-2-amino-3-oxobutanoate decarboxylation (spontaneous) (AOBUTDs), EC 1.1.1.381
   H+ + L-2-Amino-3-oxobutanoate -> Aminoacetone + CO2  (cytoplasm)
   Genes: none (spontaneous)
   Rhea 25654, 25655; KEGG R03758; MetaNetX MNXR95851

19. Aminopropanol dehydrogenase reversible (APPLDHr), EC 2.3.1.37, 1.1.1.75
   H+ + Aminoacetone + NADH <-> NAD+ + 1-Aminopropan-2-ol  (cytoplasm)
   Genes: G_QQE59647__46__1
   Rhea 16520, 16519; KEGG R03759; MetaNetX MNXR95894

Genes: G_QQE60492__46__1, G_QQE55253__46__1, G_QQE57234__46__1, G_QQE59820__46__1, G_QQE59769__46__1, G_QQE57657__46__1, G_QQE59324__46__1, G_QQE55341__46__1, G_QQE60757__46__1, G_QQE54991__46__1, G_QQE54757__46__1, G_QQE55838__46__1, G_QQE59250__46__1, G_QQE56093__46__1, G_QQE56855__46__1, G_QQE55464__46__1, G_QQE55834__46__1, G_QQE56595__46__1, G_QQE59647__46__1, G_QQE57635__46__1, G_QQE59249__46__1, G_QQE58647__46__1, G_QQE55836__46__1